Cola (uditakankananonononono/mega27-02-virtual-cell): Glycine, serine and threonine metabolism
Organism: an organism or community that the file does not name
4 reactions and 7 genes.
The model file names no subsystems; reactions are grouped by the subsystem or pathway that their identifiers have in BiGG, VMH, KEGG or MetaCyc, so a group may be only a fragment of its pathway.

- Glycine + H+ + Succinyl-CoA ⇌ 5-Amino-4-oxopentanoate + CO2 + CoA in the cytosol. ALAS, no gene assigned.
- Betaine aldehyde + H2O + NAD+ → Glycine betaine + 2 H+ + NADH in the cytosol. Betaine-aldehyde dehydrogenase (EC 1.2.1.8), encoded by Echvi_0535.
- Glycine + H+ + Lipoylprotein S2X → S Aminomethyldihydrolipoylprotein CH6NS2X + CO2 in the cytosol. Glycine-cleavage complex (EC 1.4.4.2), encoded by Echvi_0091 or Echvi_0722 or Echvi_0744.
- L-Serine ⇌ D-Serine in the cytosol. Serine racemase (EC 5.1.1.10, 5.1.1.18), encoded by Echvi_1189 or Echvi_2475 or Echvi_2799.

Genes: Echvi_0535, Echvi_0091, Echvi_0722, Echvi_0744, Echvi_1189, Echvi_2475, Echvi_2799